Reactions with no subsystem in an organism or community that the file does not name (part 24 of 113)
Subsystem of modelKMX_BGL (edkerk/pcSecYeastSpecies), a genome-scale metabolic model of an organism or community that the file does not name. It holds 17128 reactions and 738 genes.

- KLMA 20779 OG M1 M8 GNG G4 GOG G2[Golgi] -> KLMA 20779 OG M1 M8 GNG G4 GOG G2 mature[Golgi] in the Golgi. KLMA_20779_OG_M1_M8_GNG_G4_GOG_G2 Mature, no gene assigned.
- KLMA_20795_misf -> KLMA_20795_misf_G1 in the endoplasmic reticulum. KLMA_20795_ERAD2B, no gene assigned.
- KLMA_20795_misf_G1 -> KLMA_20795_misf_G2 in the endoplasmic reticulum. KLMA_20795_ER no real function3, no gene assigned.
- KLMA_20795_misf_G2 -> KLMA_20795_misf_G3 in the endoplasmic reticulum. KLMA_20795_ER no real function4, no gene assigned.
- KLMA_20795_misf_G3 -> KLMA_20795_misf_G4 in the endoplasmic reticulum. KLMA 20795 GPImisfoldII, no gene assigned.
- KLMA_20795_misf_G4 -> KLMA_20795_misf_G5 in the endoplasmic reticulum. KLMA_20795_Survaliancecplx formation of misfoled protein_Yos9p_Hrd3p_Hrd1p_Usa1p_Der1p, no gene assigned.
- KLMA 20795 misf G6 -> KLMA 20795 misfolding in the cytoplasm. KLMA 20795 ERAD sec Dsk2p Rad23p Uba1p complex, no gene assigned.
- KLMA 20795 misfolding -> KLMA 20795 subunit in the cytoplasm. KLMA_20795_degradation_misfolding_c, no gene assigned.
- 360 ATP + 360 H2O + KLMA 20795 subunit -> 360 H+ + 360 ADP + 360 phosphate + 28 L-glycine + 19 L-serine + 11 L-glutamate + 12 L-glutamine + 9 L-aspartate + 17 L-alanine + 7 L-asparagine + 11 L-arginine + 15 L-threonine + 3 L-cysteine + 4 L-tryptophan + 9 L-methionine + 24 L-leucine + 29 L-valine + 18 L-isoleucine + 22 L-lysine + 13 L-proline + 3 L-histidine + 15 L-phenylalanine + 9 L-tyrosine in the cytoplasm. r_KLMA_20795_subunit_degradation, no gene assigned.
- KLMA_20795_misf -> KLMA_20795_misf2 in the endoplasmic reticulum. KLMA_20795_cycle_accumulation, no gene assigned.
- KLMA_20795[Golgi] -> KLMA 20795 mature[Golgi] in the Golgi. KLMA_20795 Mature, no gene assigned.
- KLMA_20798_M9_misf -> KLMA_20798_M9_misf_G1 in the endoplasmic reticulum. KLMA 20798 M9 ERAD2B, no gene assigned.
- KLMA_20798_M9_misf_G3 -> KLMA_20798_M9_misf_G4 in the endoplasmic reticulum. KLMA 20798 M9 GPImisfoldII, no gene assigned.
- KLMA_20798_M9_misf_G4 -> KLMA_20798_M9_misf_G5 in the endoplasmic reticulum. KLMA_20798_M9_Survaliancecplx formation of misfoled protein_Yos9p_Hrd3p_Hrd1p_Usa1p_Der1p, no gene assigned.
- KLMA 20798 misfolding -> KLMA 20798 subunit in the cytoplasm. KLMA_20798_degradation_misfolding_c, no gene assigned.
- 286 ATP + 286 H2O + KLMA 20798 subunit -> 286 H+ + 286 ADP + 286 phosphate + 9 L-glycine + 11 L-serine + 14 L-glutamate + 6 L-glutamine + 15 L-aspartate + 23 L-alanine + 5 L-asparagine + 14 L-arginine + 13 L-threonine + 3 L-cysteine + L-tryptophan + 5 L-methionine + 11 L-leucine + 16 L-valine + 16 L-isoleucine + 15 L-lysine + 14 L-proline + 2 L-histidine + 17 L-phenylalanine + 11 L-tyrosine in the cytoplasm. r_KLMA_20798_subunit_degradation, no gene assigned.
- KLMA_20798_M9_misf -> KLMA_20798_M9_misf2 in the endoplasmic reticulum. KLMA 20798 M9 cycle accumulation, no gene assigned.
- GDP-alpha-D-mannose[Golgi] + KLMA 20798 M8[Golgi] -> GDP[Golgi] + KLMA 20798 M8 GNG G1[Golgi] in the Golgi. KLMA 20798 M8 GLNG Golgi N linked glycosylation I sec Och1p complex, no gene assigned.
- GDP-alpha-D-mannose[Golgi] + KLMA 20798 M8 GNG G1[Golgi] -> GDP[Golgi] + KLMA 20798 M8 GNG G2[Golgi] in the Golgi. KLMA 20798 M8 GLNG Golgi N linked glycosylation II sec MPOLI complex, no gene assigned.
- 7.8 GDP-alpha-D-mannose[Golgi] + KLMA 20798 M8 GNG G2[Golgi] -> 7.8 GDP[Golgi] + KLMA 20798 M8 GNG G3[Golgi] in the Golgi. KLMA 20798 M8 GLNG Golgi N linked glycosylation III sec MPoLII complex, no gene assigned.
- GDP-alpha-D-mannose[Golgi] + KLMA 20798 M8 GNG G3[Golgi] -> GDP[Golgi] + KLMA 20798 M8 GNG G4[Golgi] in the Golgi. KLMA 20798 M8 GLNG Golgi N linked glycosylation II sec Mnn1p Mnn2p Mnn5p complex, no gene assigned.
- KLMA 20798 M8 GNG G4[Golgi] -> KLMA 20798 M8 GNG G4 mature[Golgi] in the Golgi. KLMA_20798_M8_GNG_G4 Mature, no gene assigned.
- KLMA 20808 peptide -> KLMA 20808 folding in the mitochondrion. KLMA_20808 folding into m, no gene assigned.
- KLMA 20808 folding -> KLMA 20808 misfolding in the mitochondrion. KLMA_20808 Misfolding, no gene assigned.
- KLMA 20808 misfolding -> KLMA 20808 subunit in the mitochondrion. KLMA_20808 Misfolding, no gene assigned.
- KLMA_20811_M9_misf -> KLMA_20811_M9_misf_G1 in the endoplasmic reticulum. KLMA 20811 M9 ERAD2B, no gene assigned.
- KLMA_20811_M9_misf_G3 -> KLMA_20811_M9_misf_G4 in the endoplasmic reticulum. KLMA 20811 M9 GPImisfoldII, no gene assigned.
- KLMA_20811_M9_misf_G4 -> KLMA_20811_M9_misf_G5 in the endoplasmic reticulum. KLMA_20811_M9_Survaliancecplx formation of misfoled protein_Yos9p_Hrd3p_Hrd1p_Usa1p_Der1p, no gene assigned.
- KLMA 20811 misfolding -> KLMA 20811 subunit in the cytoplasm. KLMA_20811_degradation_misfolding_c, no gene assigned.
- 555 ATP + 555 H2O + KLMA 20811 subunit -> 555 H+ + 555 ADP + 555 phosphate + 25 L-glycine + 23 L-serine + 36 L-glutamate + 8 L-glutamine + 24 L-aspartate + 30 L-alanine + 24 L-asparagine + 14 L-arginine + 24 L-threonine + L-cysteine + 7 L-tryptophan + 11 L-methionine + 35 L-leucine + 25 L-valine + 30 L-isoleucine + 40 L-lysine + 16 L-proline + 10 L-histidine + 23 L-phenylalanine + 22 L-tyrosine in the cytoplasm. r_KLMA_20811_subunit_degradation, no gene assigned.
- KLMA_20811_M9_misf -> KLMA_20811_M9_misf2 in the endoplasmic reticulum. KLMA 20811 M9 cycle accumulation, no gene assigned.
- GDP-alpha-D-mannose[Golgi] + KLMA 20811 M8[Golgi] -> GDP[Golgi] + KLMA 20811 M8 GNG G1[Golgi] in the Golgi. KLMA 20811 M8 GLNG Golgi N linked glycosylation I sec Och1p complex, no gene assigned.
- GDP-alpha-D-mannose[Golgi] + KLMA 20811 M8 GNG G1[Golgi] -> GDP[Golgi] + KLMA 20811 M8 GNG G2[Golgi] in the Golgi. KLMA 20811 M8 GLNG Golgi N linked glycosylation II sec MPOLI complex, no gene assigned.
- 7.8 GDP-alpha-D-mannose[Golgi] + KLMA 20811 M8 GNG G2[Golgi] -> 7.8 GDP[Golgi] + KLMA 20811 M8 GNG G3[Golgi] in the Golgi. KLMA 20811 M8 GLNG Golgi N linked glycosylation III sec MPoLII complex, no gene assigned.
- GDP-alpha-D-mannose[Golgi] + KLMA 20811 M8 GNG G3[Golgi] -> GDP[Golgi] + KLMA 20811 M8 GNG G4[Golgi] in the Golgi. KLMA 20811 M8 GLNG Golgi N linked glycosylation II sec Mnn1p Mnn2p Mnn5p complex, no gene assigned.
- KLMA 20811 M8 GNG G4[Golgi] -> KLMA 20811 M8 GNG G4 mature[Golgi] in the Golgi. KLMA_20811_M8_GNG_G4 Mature, no gene assigned.
- KLMA 20817 peptide -> KLMA 20817 folding in the mitochondrion. KLMA_20817 folding into m, no gene assigned.
- KLMA 20817 folding -> KLMA 20817 misfolding in the mitochondrion. KLMA_20817 Misfolding, no gene assigned.
- KLMA 20817 misfolding -> KLMA 20817 subunit in the mitochondrion. KLMA_20817 Misfolding, no gene assigned.
- KLMA_20826_OG_M1_M9_misf -> KLMA_20826_OG_M1_M9_misf_G1 in the endoplasmic reticulum. KLMA 20826 OG M1 M9 ERAD2B, no gene assigned.
- KLMA_20826_OG_M1_M9_misf_G3 -> KLMA_20826_OG_M1_M9_misf_G4 in the endoplasmic reticulum. KLMA 20826 OG M1 M9 GPImisfoldII, no gene assigned.
- KLMA_20826_OG_M1_M9_misf_G4 -> KLMA_20826_OG_M1_M9_misf_G5 in the endoplasmic reticulum. KLMA_20826_OG_M1_M9_Survaliancecplx formation of misfoled protein_Yos9p_Hrd3p_Hrd1p_Usa1p_Der1p, no gene assigned.
- KLMA 20826 misfolding -> KLMA 20826 subunit in the cytoplasm. KLMA_20826_degradation_misfolding_c, no gene assigned.
- 635 ATP + 635 H2O + KLMA 20826 subunit -> 635 H+ + 635 ADP + 635 phosphate + 33 L-glycine + 50 L-serine + 22 L-glutamate + 13 L-glutamine + 18 L-aspartate + 31 L-alanine + 23 L-asparagine + 15 L-arginine + 26 L-threonine + 9 L-cysteine + 17 L-tryptophan + 19 L-methionine + 47 L-leucine + 35 L-valine + 36 L-isoleucine + 27 L-lysine + 14 L-proline + 8 L-histidine + 25 L-phenylalanine + 22 L-tyrosine in the cytoplasm. r_KLMA_20826_subunit_degradation, no gene assigned.
- KLMA_20826_OG_M1_M9_misf -> KLMA_20826_OG_M1_M9_misf2 in the endoplasmic reticulum. KLMA 20826 OG M1 M9 cycle accumulation, no gene assigned.
- 4 GDP-alpha-D-mannose[Golgi] + KLMA 20826 OG M1 M8[Golgi] -> 4 GDP[Golgi] + KLMA 20826 OG M1 M8 GNG G1[Golgi] in the Golgi. KLMA 20826 OG M1 M8 GLNG Golgi N linked glycosylation I sec Och1p complex, no gene assigned.
- 4 GDP-alpha-D-mannose[Golgi] + KLMA 20826 OG M1 M8 GNG G1[Golgi] -> 4 GDP[Golgi] + KLMA 20826 OG M1 M8 GNG G2[Golgi] in the Golgi. KLMA 20826 OG M1 M8 GLNG Golgi N linked glycosylation II sec MPOLI complex, no gene assigned.
- 31.2 GDP-alpha-D-mannose[Golgi] + KLMA 20826 OG M1 M8 GNG G2[Golgi] -> 31.2 GDP[Golgi] + KLMA 20826 OG M1 M8 GNG G3[Golgi] in the Golgi. KLMA 20826 OG M1 M8 GLNG Golgi N linked glycosylation III sec MPoLII complex, no gene assigned.
- 4 GDP-alpha-D-mannose[Golgi] + KLMA 20826 OG M1 M8 GNG G3[Golgi] -> 4 GDP[Golgi] + KLMA 20826 OG M1 M8 GNG G4[Golgi] in the Golgi. KLMA 20826 OG M1 M8 GLNG Golgi N linked glycosylation II sec Mnn1p Mnn2p Mnn5p complex, no gene assigned.
- 3 GDP-alpha-D-mannose[Golgi] + KLMA 20826 OG M1 M8 GNG G4[Golgi] -> 3 GDP[Golgi] + KLMA 20826 OG M1 M8 GNG G4 GOG G1[Golgi] in the Golgi. KLMA 20826 OG M1 M8 GNG G4 GLOG Golgi O linked manosylation I sec Kre2p ktr1p ktr3p complex, no gene assigned.
- 2 GDP-alpha-D-mannose[Golgi] + KLMA 20826 OG M1 M8 GNG G4 GOG G1[Golgi] -> 2 GDP[Golgi] + KLMA 20826 OG M1 M8 GNG G4 GOG G2[Golgi] in the Golgi. KLMA 20826 OG M1 M8 GNG G4 GLOG Golgi O linked manosylation II sec Mnn1p complex, no gene assigned.
- KLMA 20826 OG M1 M8 GNG G4 GOG G2[Golgi] -> KLMA 20826 OG M1 M8 GNG G4 GOG G2 mature[Golgi] in the Golgi. KLMA_20826_OG_M1_M8_GNG_G4_GOG_G2 Mature, no gene assigned.
- PDI-ox + KLMA_20829_Kar2ATPcplx -> PDI + KLMA_20829_DSB in the endoplasmic reticulum. KLMA_20829_DSB_PDI_II_PDI1_ERV2_Ero1p_complex Formation of folding complex with Kar2ATP and disulfide bond formation, no gene assigned.
- KLMA_20829_DSB_M9_misf_G3 -> KLMA_20829_DSB_M9_misf_G4 in the endoplasmic reticulum. KLMA 20829 DSB M9 GPImisfoldII, no gene assigned.
- KLMA_20829_DSB_M9_misf_G4 -> KLMA_20829_DSB_M9_misf_G5 in the endoplasmic reticulum. KLMA_20829_DSB_M9_Survaliancecplx formation of misfoled protein_Yos9p_Hrd3p_Hrd1p_Usa1p_Der1p, no gene assigned.
- KLMA 20829 misfolding -> KLMA 20829 subunit in the cytoplasm. KLMA_20829_degradation_misfolding_c, no gene assigned.
- 591 ATP + 591 H2O + KLMA 20829 subunit -> 591 H+ + 591 ADP + 591 phosphate + 25 L-glycine + 45 L-serine + 34 L-glutamate + 18 L-glutamine + 26 L-aspartate + 21 L-alanine + 36 L-asparagine + 16 L-arginine + 27 L-threonine + 8 L-cysteine + 6 L-tryptophan + 3 L-methionine + 54 L-leucine + 14 L-valine + 18 L-isoleucine + 22 L-lysine + 17 L-proline + 12 L-histidine + 25 L-phenylalanine + 29 L-tyrosine in the cytoplasm. r_KLMA_20829_subunit_degradation, no gene assigned.
- 9 GDP-alpha-D-mannose[Golgi] + KLMA 20829 DSB M8[Golgi] -> 9 GDP[Golgi] + KLMA 20829 DSB M8 GNG G1[Golgi] in the Golgi. KLMA 20829 DSB M8 GLNG Golgi N linked glycosylation I sec Och1p complex, no gene assigned.
- 9 GDP-alpha-D-mannose[Golgi] + KLMA 20829 DSB M8 GNG G1[Golgi] -> 9 GDP[Golgi] + KLMA 20829 DSB M8 GNG G2[Golgi] in the Golgi. KLMA 20829 DSB M8 GLNG Golgi N linked glycosylation II sec MPOLI complex, no gene assigned.
- 70.2 GDP-alpha-D-mannose[Golgi] + KLMA 20829 DSB M8 GNG G2[Golgi] -> 70.2 GDP[Golgi] + KLMA 20829 DSB M8 GNG G3[Golgi] in the Golgi. KLMA 20829 DSB M8 GLNG Golgi N linked glycosylation III sec MPoLII complex, no gene assigned.
- 9 GDP-alpha-D-mannose[Golgi] + KLMA 20829 DSB M8 GNG G3[Golgi] -> 9 GDP[Golgi] + KLMA 20829 DSB M8 GNG G4[Golgi] in the Golgi. KLMA 20829 DSB M8 GLNG Golgi N linked glycosylation II sec Mnn1p Mnn2p Mnn5p complex, no gene assigned.
- KLMA 20829 DSB M8 GNG G4[Golgi] -> KLMA 20829 DSB M8 GNG G4 mature[Golgi] in the Golgi. KLMA_20829_DSB_M8_GNG_G4 Mature, no gene assigned.
- KLMA_20830_misf -> KLMA_20830_misf_G1 in the endoplasmic reticulum. KLMA_20830_ERAD2B, no gene assigned.
- KLMA_20830_misf_G1 -> KLMA_20830_misf_G2 in the endoplasmic reticulum. KLMA_20830_ER no real function3, no gene assigned.
- KLMA_20830_misf_G2 -> KLMA_20830_misf_G3 in the endoplasmic reticulum. KLMA_20830_ER no real function4, no gene assigned.
- KLMA_20830_misf_G3 -> KLMA_20830_misf_G4 in the endoplasmic reticulum. KLMA 20830 GPImisfoldII, no gene assigned.
- KLMA_20830_misf_G4 -> KLMA_20830_misf_G5 in the endoplasmic reticulum. KLMA_20830_Survaliancecplx formation of misfoled protein_Yos9p_Hrd3p_Hrd1p_Usa1p_Der1p, no gene assigned.
- KLMA 20830 misf G6 -> KLMA 20830 misfolding in the cytoplasm. KLMA 20830 ERAD sec Dsk2p Rad23p Uba1p complex, no gene assigned.
- KLMA 20830 misfolding -> KLMA 20830 subunit in the cytoplasm. KLMA_20830_degradation_misfolding_c, no gene assigned.
- 754 ATP + 754 H2O + KLMA 20830 subunit -> 754 H+ + 754 ADP + 754 phosphate + 42 L-glycine + 53 L-serine + 25 L-glutamate + 14 L-glutamine + 18 L-aspartate + 46 L-alanine + 28 L-asparagine + 24 L-arginine + 27 L-threonine + 11 L-cysteine + 7 L-tryptophan + 21 L-methionine + 44 L-leucine + 42 L-valine + 41 L-isoleucine + 31 L-lysine + 24 L-proline + 10 L-histidine + 43 L-phenylalanine + 30 L-tyrosine in the cytoplasm. r_KLMA_20830_subunit_degradation, no gene assigned.
- KLMA_20830_misf -> KLMA_20830_misf2 in the endoplasmic reticulum. KLMA_20830_cycle_accumulation, no gene assigned.
- KLMA_20830[Golgi] -> KLMA 20830 mature[Golgi] in the Golgi. KLMA_20830 Mature, no gene assigned.
- KLMA_20833_M9_misf -> KLMA_20833_M9_misf_G1 in the endoplasmic reticulum. KLMA 20833 M9 ERAD2B, no gene assigned.
- KLMA_20833_M9_misf_G3 -> KLMA_20833_M9_misf_G4 in the endoplasmic reticulum. KLMA 20833 M9 GPImisfoldII, no gene assigned.
- KLMA_20833_M9_misf_G4 -> KLMA_20833_M9_misf_G5 in the endoplasmic reticulum. KLMA_20833_M9_Survaliancecplx formation of misfoled protein_Yos9p_Hrd3p_Hrd1p_Usa1p_Der1p, no gene assigned.
- KLMA 20833 misfolding -> KLMA 20833 subunit in the cytoplasm. KLMA_20833_degradation_misfolding_c, no gene assigned.
- 668 ATP + 668 H2O + KLMA 20833 subunit -> 668 H+ + 668 ADP + 668 phosphate + 31 L-glycine + 61 L-serine + 20 L-glutamate + 9 L-glutamine + 13 L-aspartate + 42 L-alanine + 16 L-asparagine + 20 L-arginine + 32 L-threonine + 10 L-cysteine + 11 L-tryptophan + 17 L-methionine + 57 L-leucine + 44 L-valine + 37 L-isoleucine + 19 L-lysine + 18 L-proline + 9 L-histidine + 31 L-phenylalanine + 18 L-tyrosine in the cytoplasm. r_KLMA_20833_subunit_degradation, no gene assigned.
- KLMA_20833_M9_misf -> KLMA_20833_M9_misf2 in the endoplasmic reticulum. KLMA 20833 M9 cycle accumulation, no gene assigned.
- 2 GDP-alpha-D-mannose[Golgi] + KLMA 20833 M8[Golgi] -> 2 GDP[Golgi] + KLMA 20833 M8 GNG G1[Golgi] in the Golgi. KLMA 20833 M8 GLNG Golgi N linked glycosylation I sec Och1p complex, no gene assigned.
- 2 GDP-alpha-D-mannose[Golgi] + KLMA 20833 M8 GNG G1[Golgi] -> 2 GDP[Golgi] + KLMA 20833 M8 GNG G2[Golgi] in the Golgi. KLMA 20833 M8 GLNG Golgi N linked glycosylation II sec MPOLI complex, no gene assigned.
- 15.6 GDP-alpha-D-mannose[Golgi] + KLMA 20833 M8 GNG G2[Golgi] -> 15.6 GDP[Golgi] + KLMA 20833 M8 GNG G3[Golgi] in the Golgi. KLMA 20833 M8 GLNG Golgi N linked glycosylation III sec MPoLII complex, no gene assigned.
- 2 GDP-alpha-D-mannose[Golgi] + KLMA 20833 M8 GNG G3[Golgi] -> 2 GDP[Golgi] + KLMA 20833 M8 GNG G4[Golgi] in the Golgi. KLMA 20833 M8 GLNG Golgi N linked glycosylation II sec Mnn1p Mnn2p Mnn5p complex, no gene assigned.
- KLMA 20833 M8 GNG G4[Golgi] -> KLMA 20833 M8 GNG G4 mature[Golgi] in the Golgi. KLMA_20833_M8_GNG_G4 Mature, no gene assigned.
- KLMA_30001_M9_misf -> KLMA_30001_M9_misf_G1 in the endoplasmic reticulum. KLMA 30001 M9 ERAD2B, no gene assigned.
- KLMA_30001_M9_misf_G3 -> KLMA_30001_M9_misf_G4 in the endoplasmic reticulum. KLMA 30001 M9 GPImisfoldII, no gene assigned.
- KLMA_30001_M9_misf_G4 -> KLMA_30001_M9_misf_G5 in the endoplasmic reticulum. KLMA_30001_M9_Survaliancecplx formation of misfoled protein_Yos9p_Hrd3p_Hrd1p_Usa1p_Der1p, no gene assigned.
- KLMA 30001 misfolding -> KLMA 30001 subunit in the cytoplasm. KLMA_30001_degradation_misfolding_c, no gene assigned.
- 709 ATP + 709 H2O + KLMA 30001 subunit -> 709 H+ + 709 ADP + 709 phosphate + 48 L-glycine + 44 L-serine + 20 L-glutamate + 16 L-glutamine + 13 L-aspartate + 54 L-alanine + 18 L-asparagine + 13 L-arginine + 25 L-threonine + 10 L-cysteine + 4 L-tryptophan + 21 L-methionine + 57 L-leucine + 55 L-valine + 41 L-isoleucine + 27 L-lysine + 15 L-proline + 7 L-histidine + 38 L-phenylalanine + 21 L-tyrosine in the cytoplasm. r_KLMA_30001_subunit_degradation, no gene assigned.
- KLMA_30001_M9_misf -> KLMA_30001_M9_misf2 in the endoplasmic reticulum. KLMA 30001 M9 cycle accumulation, no gene assigned.
- 3 GDP-alpha-D-mannose[Golgi] + KLMA 30001 M8[Golgi] -> 3 GDP[Golgi] + KLMA 30001 M8 GNG G1[Golgi] in the Golgi. KLMA 30001 M8 GLNG Golgi N linked glycosylation I sec Och1p complex, no gene assigned.
- 3 GDP-alpha-D-mannose[Golgi] + KLMA 30001 M8 GNG G1[Golgi] -> 3 GDP[Golgi] + KLMA 30001 M8 GNG G2[Golgi] in the Golgi. KLMA 30001 M8 GLNG Golgi N linked glycosylation II sec MPOLI complex, no gene assigned.
- 23.4 GDP-alpha-D-mannose[Golgi] + KLMA 30001 M8 GNG G2[Golgi] -> 23.4 GDP[Golgi] + KLMA 30001 M8 GNG G3[Golgi] in the Golgi. KLMA 30001 M8 GLNG Golgi N linked glycosylation III sec MPoLII complex, no gene assigned.
- 3 GDP-alpha-D-mannose[Golgi] + KLMA 30001 M8 GNG G3[Golgi] -> 3 GDP[Golgi] + KLMA 30001 M8 GNG G4[Golgi] in the Golgi. KLMA 30001 M8 GLNG Golgi N linked glycosylation II sec Mnn1p Mnn2p Mnn5p complex, no gene assigned.
- KLMA 30001 M8 GNG G4[Golgi] -> KLMA 30001 M8 GNG G4 mature[Golgi] in the Golgi. KLMA_30001_M8_GNG_G4 Mature, no gene assigned.
- KLMA_30010_misf -> KLMA_30010_misf_G1 in the endoplasmic reticulum. KLMA_30010_ERAD2B, no gene assigned.
- KLMA_30010_misf_G1 -> KLMA_30010_misf_G2 in the endoplasmic reticulum. KLMA_30010_ER no real function3, no gene assigned.
- KLMA_30010_misf_G2 -> KLMA_30010_misf_G3 in the endoplasmic reticulum. KLMA_30010_ER no real function4, no gene assigned.
- KLMA_30010_misf_G3 -> KLMA_30010_misf_G4 in the endoplasmic reticulum. KLMA 30010 GPImisfoldII, no gene assigned.
- KLMA_30010_misf_G4 -> KLMA_30010_misf_G5 in the endoplasmic reticulum. KLMA_30010_Survaliancecplx formation of misfoled protein_Yos9p_Hrd3p_Hrd1p_Usa1p_Der1p, no gene assigned.
- KLMA 30010 misf G6 -> KLMA 30010 misfolding in the cytoplasm. KLMA 30010 ERAD sec Dsk2p Rad23p Uba1p complex, no gene assigned.
- KLMA 30010 misfolding -> KLMA 30010 subunit in the cytoplasm. KLMA_30010_degradation_misfolding_c, no gene assigned.
- 763 ATP + 763 H2O + KLMA 30010 subunit -> 763 H+ + 763 ADP + 763 phosphate + 43 L-glycine + 49 L-serine + 31 L-glutamate + 16 L-glutamine + 20 L-aspartate + 49 L-alanine + 28 L-asparagine + 22 L-arginine + 30 L-threonine + 9 L-cysteine + 8 L-tryptophan + 19 L-methionine + 58 L-leucine + 43 L-valine + 37 L-isoleucine + 32 L-lysine + 19 L-proline + 9 L-histidine + 39 L-phenylalanine + 27 L-tyrosine in the cytoplasm. r_KLMA_30010_subunit_degradation, no gene assigned.
- KLMA_30010_misf -> KLMA_30010_misf2 in the endoplasmic reticulum. KLMA_30010_cycle_accumulation, no gene assigned.
- KLMA_30010[Golgi] -> KLMA 30010 mature[Golgi] in the Golgi. KLMA_30010 Mature, no gene assigned.
- KLMA 30013 peptide -> KLMA 30013 folding in the mitochondrion. KLMA_30013 folding into m, no gene assigned.
- KLMA 30013 folding -> KLMA 30013 misfolding in the mitochondrion. KLMA_30013 Misfolding, no gene assigned.
- KLMA 30013 misfolding -> KLMA 30013 subunit in the mitochondrion. KLMA_30013 Misfolding, no gene assigned.
- KLMA_30017_misf -> KLMA_30017_misf_G1 in the endoplasmic reticulum. KLMA_30017_ERAD2B, no gene assigned.
- KLMA_30017_misf_G1 -> KLMA_30017_misf_G2 in the endoplasmic reticulum. KLMA_30017_ER no real function3, no gene assigned.
- KLMA_30017_misf_G2 -> KLMA_30017_misf_G3 in the endoplasmic reticulum. KLMA_30017_ER no real function4, no gene assigned.
- KLMA_30017_misf_G3 -> KLMA_30017_misf_G4 in the endoplasmic reticulum. KLMA 30017 GPImisfoldII, no gene assigned.
- KLMA_30017_misf_G4 -> KLMA_30017_misf_G5 in the endoplasmic reticulum. KLMA_30017_Survaliancecplx formation of misfoled protein_Yos9p_Hrd3p_Hrd1p_Usa1p_Der1p, no gene assigned.
- KLMA 30017 misf G6 -> KLMA 30017 misfolding in the cytoplasm. KLMA 30017 ERAD sec Dsk2p Rad23p Uba1p complex, no gene assigned.
- KLMA 30017 misfolding -> KLMA 30017 subunit in the cytoplasm. KLMA_30017_degradation_misfolding_c, no gene assigned.
- 739 ATP + 739 H2O + KLMA 30017 subunit -> 739 H+ + 739 ADP + 739 phosphate + 41 L-glycine + 48 L-serine + 22 L-glutamate + 12 L-glutamine + 16 L-aspartate + 45 L-alanine + 23 L-asparagine + 22 L-arginine + 34 L-threonine + 12 L-cysteine + 11 L-tryptophan + 16 L-methionine + 43 L-leucine + 45 L-valine + 61 L-isoleucine + 20 L-lysine + 24 L-proline + 10 L-histidine + 41 L-phenylalanine + 24 L-tyrosine in the cytoplasm. r_KLMA_30017_subunit_degradation, no gene assigned.
- KLMA_30017_misf -> KLMA_30017_misf2 in the endoplasmic reticulum. KLMA_30017_cycle_accumulation, no gene assigned.
- KLMA_30017[Golgi] -> KLMA 30017 mature[Golgi] in the Golgi. KLMA_30017 Mature, no gene assigned.
- KLMA_30019_M9_misf -> KLMA_30019_M9_misf_G1 in the endoplasmic reticulum. KLMA 30019 M9 ERAD2B, no gene assigned.
- KLMA_30019_M9_misf_G3 -> KLMA_30019_M9_misf_G4 in the endoplasmic reticulum. KLMA 30019 M9 GPImisfoldII, no gene assigned.
- KLMA_30019_M9_misf_G4 -> KLMA_30019_M9_misf_G5 in the endoplasmic reticulum. KLMA_30019_M9_Survaliancecplx formation of misfoled protein_Yos9p_Hrd3p_Hrd1p_Usa1p_Der1p, no gene assigned.
- KLMA 30019 misfolding -> KLMA 30019 subunit in the cytoplasm. KLMA_30019_degradation_misfolding_c, no gene assigned.
- 670 ATP + 670 H2O + KLMA 30019 subunit -> 670 H+ + 670 ADP + 670 phosphate + 31 L-glycine + 44 L-serine + 41 L-glutamate + 12 L-glutamine + 36 L-aspartate + 22 L-alanine + 22 L-asparagine + 23 L-arginine + 31 L-threonine + L-cysteine + 9 L-tryptophan + 2 L-methionine + 38 L-leucine + 38 L-valine + 36 L-isoleucine + 43 L-lysine + 28 L-proline + 11 L-histidine + 31 L-phenylalanine + 18 L-tyrosine in the cytoplasm. r_KLMA_30019_subunit_degradation, no gene assigned.
- KLMA_30019_M9_misf -> KLMA_30019_M9_misf2 in the endoplasmic reticulum. KLMA 30019 M9 cycle accumulation, no gene assigned.
- 2 GDP-alpha-D-mannose[Golgi] + KLMA 30019 M8[Golgi] -> 2 GDP[Golgi] + KLMA 30019 M8 GNG G1[Golgi] in the Golgi. KLMA 30019 M8 GLNG Golgi N linked glycosylation I sec Och1p complex, no gene assigned.
- 2 GDP-alpha-D-mannose[Golgi] + KLMA 30019 M8 GNG G1[Golgi] -> 2 GDP[Golgi] + KLMA 30019 M8 GNG G2[Golgi] in the Golgi. KLMA 30019 M8 GLNG Golgi N linked glycosylation II sec MPOLI complex, no gene assigned.
- 15.6 GDP-alpha-D-mannose[Golgi] + KLMA 30019 M8 GNG G2[Golgi] -> 15.6 GDP[Golgi] + KLMA 30019 M8 GNG G3[Golgi] in the Golgi. KLMA 30019 M8 GLNG Golgi N linked glycosylation III sec MPoLII complex, no gene assigned.
- 2 GDP-alpha-D-mannose[Golgi] + KLMA 30019 M8 GNG G3[Golgi] -> 2 GDP[Golgi] + KLMA 30019 M8 GNG G4[Golgi] in the Golgi. KLMA 30019 M8 GLNG Golgi N linked glycosylation II sec Mnn1p Mnn2p Mnn5p complex, no gene assigned.
- KLMA 30019 M8 GNG G4[Golgi] -> KLMA 30019 M8 GNG G4 mature[Golgi] in the Golgi. KLMA_30019_M8_GNG_G4 Mature, no gene assigned.
- KLMA_30028_OG_M1_M9_misf -> KLMA_30028_OG_M1_M9_misf_G1 in the endoplasmic reticulum. KLMA 30028 OG M1 M9 ERAD2B, no gene assigned.
- KLMA_30028_OG_M1_M9_misf_G3 -> KLMA_30028_OG_M1_M9_misf_G4 in the endoplasmic reticulum. KLMA 30028 OG M1 M9 GPImisfoldII, no gene assigned.
- KLMA_30028_OG_M1_M9_misf_G4 -> KLMA_30028_OG_M1_M9_misf_G5 in the endoplasmic reticulum. KLMA 30028 OG M1 M9 sec Cue1p Ubc6p Ubc7p Hrd1p Hrd3p Der1p complex, no gene assigned.
- KLMA_30028_OG_M1_M9_misf_G4 -> KLMA_30028_OG_M1_M9_misf_G5 in the endoplasmic reticulum. KLMA 30028 OG M1 M9 ERADM2 sec Cue1p Ubc6p Ubc7p Doa10p complex, no gene assigned.
- KLMA 30028 misfolding -> KLMA 30028 subunit in the cytoplasm. KLMA_30028_degradation_misfolding_c, no gene assigned.
- 782 ATP + 782 H2O + KLMA 30028 subunit -> 782 H+ + 782 ADP + 782 phosphate + 33 L-glycine + 35 L-serine + 31 L-glutamate + 24 L-glutamine + 38 L-aspartate + 37 L-alanine + 44 L-asparagine + 30 L-arginine + 31 L-threonine + 5 L-cysteine + 8 L-tryptophan + 12 L-methionine + 54 L-leucine + 54 L-valine + 30 L-isoleucine + 38 L-lysine + 21 L-proline + 18 L-histidine + 32 L-phenylalanine + 28 L-tyrosine in the cytoplasm. r_KLMA_30028_subunit_degradation, no gene assigned.
- KLMA_30028_OG_M1_M9_misf -> KLMA_30028_OG_M1_M9_misf2 in the endoplasmic reticulum. KLMA 30028 OG M1 M9 cycle accumulation, no gene assigned.
- 2 GDP-alpha-D-mannose[Golgi] + KLMA 30028 OG M1 M8[Golgi] -> 2 GDP[Golgi] + KLMA 30028 OG M1 M8 GNG G1[Golgi] in the Golgi. KLMA 30028 OG M1 M8 GLNG Golgi N linked glycosylation I sec Och1p complex, no gene assigned.
- 2 GDP-alpha-D-mannose[Golgi] + KLMA 30028 OG M1 M8 GNG G1[Golgi] -> 2 GDP[Golgi] + KLMA 30028 OG M1 M8 GNG G2[Golgi] in the Golgi. KLMA 30028 OG M1 M8 GLNG Golgi N linked glycosylation II sec MPOLI complex, no gene assigned.
- 15.6 GDP-alpha-D-mannose[Golgi] + KLMA 30028 OG M1 M8 GNG G2[Golgi] -> 15.6 GDP[Golgi] + KLMA 30028 OG M1 M8 GNG G3[Golgi] in the Golgi. KLMA 30028 OG M1 M8 GLNG Golgi N linked glycosylation III sec MPoLII complex, no gene assigned.
- 2 GDP-alpha-D-mannose[Golgi] + KLMA 30028 OG M1 M8 GNG G3[Golgi] -> 2 GDP[Golgi] + KLMA 30028 OG M1 M8 GNG G4[Golgi] in the Golgi. KLMA 30028 OG M1 M8 GLNG Golgi N linked glycosylation II sec Mnn1p Mnn2p Mnn5p complex, no gene assigned.
- 6 GDP-alpha-D-mannose[Golgi] + KLMA 30028 OG M1 M8 GNG G4[Golgi] -> 6 GDP[Golgi] + KLMA 30028 OG M1 M8 GNG G4 GOG G1[Golgi] in the Golgi. KLMA 30028 OG M1 M8 GNG G4 GLOG Golgi O linked manosylation I sec Kre2p ktr1p ktr3p complex, no gene assigned.
- 4 GDP-alpha-D-mannose[Golgi] + KLMA 30028 OG M1 M8 GNG G4 GOG G1[Golgi] -> 4 GDP[Golgi] + KLMA 30028 OG M1 M8 GNG G4 GOG G2[Golgi] in the Golgi. KLMA 30028 OG M1 M8 GNG G4 GLOG Golgi O linked manosylation II sec Mnn1p complex, no gene assigned.
- KLMA 30028 OG M1 M8 GNG G4 GOG G2[Golgi] -> KLMA 30028 OG M1 M8 GNG G4 GOG G2 mature[Golgi] in the Golgi. KLMA_30028_OG_M1_M8_GNG_G4_GOG_G2 Mature, no gene assigned.
- KLMA_30028_mature -> KLMA_30028_folding in the endoplasmic reticulum. KLMA_30028_OG_M1_M8_GNG_G4_GOG_G2_mature_GLER3_final demand, no gene assigned.
- KLMA_30031_OG_M1_M9_misf -> KLMA_30031_OG_M1_M9_misf_G1 in the endoplasmic reticulum. KLMA 30031 OG M1 M9 ERAD2B, no gene assigned.
- KLMA_30031_OG_M1_M9_misf_G3 -> KLMA_30031_OG_M1_M9_misf_G4 in the endoplasmic reticulum. KLMA 30031 OG M1 M9 GPImisfoldII, no gene assigned.
- KLMA_30031_OG_M1_M9_misf_G4 -> KLMA_30031_OG_M1_M9_misf_G5 in the endoplasmic reticulum. KLMA_30031_OG_M1_M9_Survaliancecplx formation of misfoled protein_Yos9p_Hrd3p_Hrd1p_Usa1p_Der1p, no gene assigned.
- KLMA 30031 misfolding -> KLMA 30031 subunit in the cytoplasm. KLMA_30031_degradation_misfolding_c, no gene assigned.
- 496 ATP + 496 H2O + KLMA 30031 subunit -> 496 H+ + 496 ADP + 496 phosphate + 17 L-glycine + 21 L-serine + 26 L-glutamate + 17 L-glutamine + 26 L-aspartate + 26 L-alanine + 21 L-asparagine + 17 L-arginine + 24 L-threonine + 10 L-tryptophan + 7 L-methionine + 33 L-leucine + 25 L-valine + 21 L-isoleucine + 32 L-lysine + 20 L-proline + 8 L-histidine + 22 L-phenylalanine + 10 L-tyrosine in the cytoplasm. r_KLMA_30031_subunit_degradation, no gene assigned.
- KLMA_30031_OG_M1_M9_misf -> KLMA_30031_OG_M1_M9_misf2 in the endoplasmic reticulum. KLMA 30031 OG M1 M9 cycle accumulation, no gene assigned.
- GDP-alpha-D-mannose[Golgi] + KLMA 30031 OG M1 M8[Golgi] -> GDP[Golgi] + KLMA 30031 OG M1 M8 GNG G1[Golgi] in the Golgi. KLMA 30031 OG M1 M8 GLNG Golgi N linked glycosylation I sec Och1p complex, no gene assigned.
- GDP-alpha-D-mannose[Golgi] + KLMA 30031 OG M1 M8 GNG G1[Golgi] -> GDP[Golgi] + KLMA 30031 OG M1 M8 GNG G2[Golgi] in the Golgi. KLMA 30031 OG M1 M8 GLNG Golgi N linked glycosylation II sec MPOLI complex, no gene assigned.
- 7.8 GDP-alpha-D-mannose[Golgi] + KLMA 30031 OG M1 M8 GNG G2[Golgi] -> 7.8 GDP[Golgi] + KLMA 30031 OG M1 M8 GNG G3[Golgi] in the Golgi. KLMA 30031 OG M1 M8 GLNG Golgi N linked glycosylation III sec MPoLII complex, no gene assigned.
- GDP-alpha-D-mannose[Golgi] + KLMA 30031 OG M1 M8 GNG G3[Golgi] -> GDP[Golgi] + KLMA 30031 OG M1 M8 GNG G4[Golgi] in the Golgi. KLMA 30031 OG M1 M8 GLNG Golgi N linked glycosylation II sec Mnn1p Mnn2p Mnn5p complex, no gene assigned.
- 6 GDP-alpha-D-mannose[Golgi] + KLMA 30031 OG M1 M8 GNG G4[Golgi] -> 6 GDP[Golgi] + KLMA 30031 OG M1 M8 GNG G4 GOG G1[Golgi] in the Golgi. KLMA 30031 OG M1 M8 GNG G4 GLOG Golgi O linked manosylation I sec Kre2p ktr1p ktr3p complex, no gene assigned.
- 4 GDP-alpha-D-mannose[Golgi] + KLMA 30031 OG M1 M8 GNG G4 GOG G1[Golgi] -> 4 GDP[Golgi] + KLMA 30031 OG M1 M8 GNG G4 GOG G2[Golgi] in the Golgi. KLMA 30031 OG M1 M8 GNG G4 GLOG Golgi O linked manosylation II sec Mnn1p complex, no gene assigned.
- KLMA 30031 OG M1 M8 GNG G4 GOG G2[Golgi] -> KLMA 30031 OG M1 M8 GNG G4 GOG G2 mature[Golgi] in the Golgi. KLMA_30031_OG_M1_M8_GNG_G4_GOG_G2 Mature, no gene assigned.
- KLMA 30031 OG M1 M8 GNG G4 GOG G2 mature[Golgi] -> KLMA 30031 folding[Golgi] in the Golgi. KLMA 30031 OG M1 M8 GNG G4 GOG G2 mature transportFromGolgiToOthercompartment, no gene assigned.
- KLMA_30034_M9_misf -> KLMA_30034_M9_misf_G1 in the endoplasmic reticulum. KLMA 30034 M9 ERAD2B, no gene assigned.
- KLMA_30034_M9_misf_G3 -> KLMA_30034_M9_misf_G4 in the endoplasmic reticulum. KLMA 30034 M9 GPImisfoldII, no gene assigned.
- KLMA_30034_M9_misf_G4 -> KLMA_30034_M9_misf_G5 in the endoplasmic reticulum. KLMA_30034_M9_Survaliancecplx formation of misfoled protein_Yos9p_Hrd3p_Hrd1p_Usa1p_Der1p, no gene assigned.
- KLMA 30034 misfolding -> KLMA 30034 subunit in the cytoplasm. KLMA_30034_degradation_misfolding_c, no gene assigned.
- 1657 ATP + 1657 H2O + KLMA 30034 subunit -> 1657 H+ + 1657 ADP + 1657 phosphate + 71 L-glycine + 125 L-serine + 65 L-glutamate + 51 L-glutamine + 56 L-aspartate + 78 L-alanine + 56 L-asparagine + 66 L-arginine + 81 L-threonine + 20 L-cysteine + 16 L-tryptophan + 33 L-methionine + 157 L-leucine + 85 L-valine + 100 L-isoleucine + 66 L-lysine + 27 L-proline + 17 L-histidine + 61 L-phenylalanine + 45 L-tyrosine in the cytoplasm. r_KLMA_30034_subunit_degradation, no gene assigned.
- KLMA_30034_M9_misf -> KLMA_30034_M9_misf2 in the endoplasmic reticulum. KLMA 30034 M9 cycle accumulation, no gene assigned.
- 8 GDP-alpha-D-mannose[Golgi] + KLMA 30034 M8[Golgi] -> 8 GDP[Golgi] + KLMA 30034 M8 GNG G1[Golgi] in the Golgi. KLMA 30034 M8 GLNG Golgi N linked glycosylation I sec Och1p complex, no gene assigned.
- 8 GDP-alpha-D-mannose[Golgi] + KLMA 30034 M8 GNG G1[Golgi] -> 8 GDP[Golgi] + KLMA 30034 M8 GNG G2[Golgi] in the Golgi. KLMA 30034 M8 GLNG Golgi N linked glycosylation II sec MPOLI complex, no gene assigned.
- 62.4 GDP-alpha-D-mannose[Golgi] + KLMA 30034 M8 GNG G2[Golgi] -> 62.4 GDP[Golgi] + KLMA 30034 M8 GNG G3[Golgi] in the Golgi. KLMA 30034 M8 GLNG Golgi N linked glycosylation III sec MPoLII complex, no gene assigned.
- 8 GDP-alpha-D-mannose[Golgi] + KLMA 30034 M8 GNG G3[Golgi] -> 8 GDP[Golgi] + KLMA 30034 M8 GNG G4[Golgi] in the Golgi. KLMA 30034 M8 GLNG Golgi N linked glycosylation II sec Mnn1p Mnn2p Mnn5p complex, no gene assigned.
- KLMA 30034 M8 GNG G4[Golgi] -> KLMA 30034 M8 GNG G4 mature[Golgi] in the Golgi. KLMA_30034_M8_GNG_G4 Mature, no gene assigned.
- KLMA_30035_misf -> KLMA_30035_misf_G1 in the endoplasmic reticulum. KLMA_30035_ERAD2B, no gene assigned.
- KLMA_30035_misf_G1 -> KLMA_30035_misf_G2 in the endoplasmic reticulum. KLMA_30035_ER no real function3, no gene assigned.
- KLMA_30035_misf_G2 -> KLMA_30035_misf_G3 in the endoplasmic reticulum. KLMA_30035_ER no real function4, no gene assigned.
- KLMA_30035_misf_G3 -> KLMA_30035_misf_G4 in the endoplasmic reticulum. KLMA 30035 GPImisfoldII, no gene assigned.
- KLMA_30035_misf_G4 -> KLMA_30035_misf_G5 in the endoplasmic reticulum. KLMA 30035 sec Cue1p Ubc6p Ubc7p Hrd1p Hrd3p Der1p complex, no gene assigned.
- KLMA_30035_misf_G4 -> KLMA_30035_misf_G5 in the endoplasmic reticulum. KLMA_30035_ERADM2_sec_Cue1p_Ubc6p_Ubc7p_Doa10p_complex, no gene assigned.
- KLMA 30035 misf G6 -> KLMA 30035 misfolding in the cytoplasm. KLMA 30035 ERAD sec Dsk2p Rad23p Uba1p complex, no gene assigned.
- KLMA 30035 misfolding -> KLMA 30035 subunit in the cytoplasm. KLMA_30035_degradation_misfolding_c, no gene assigned.
- 254 ATP + 254 H2O + KLMA 30035 subunit -> 254 H+ + 254 ADP + 254 phosphate + 16 L-glycine + 12 L-serine + 8 L-glutamate + 5 L-glutamine + 5 L-aspartate + 21 L-alanine + 7 L-asparagine + 7 L-arginine + 11 L-threonine + L-cysteine + L-tryptophan + 7 L-methionine + 25 L-leucine + 10 L-valine + 11 L-isoleucine + 10 L-lysine + 6 L-proline + 5 L-histidine + 14 L-phenylalanine + 15 L-tyrosine in the cytoplasm. r_KLMA_30035_subunit_degradation, no gene assigned.
- KLMA_30035_misf -> KLMA_30035_misf2 in the endoplasmic reticulum. KLMA_30035_cycle_accumulation, no gene assigned.
- KLMA_30035[Golgi] -> KLMA 30035 mature[Golgi] in the Golgi. KLMA_30035 Mature, no gene assigned.
- KLMA_30063_M9_misf -> KLMA_30063_M9_misf_G1 in the endoplasmic reticulum. KLMA 30063 M9 ERAD2B, no gene assigned.
- KLMA_30063_M9_misf_G3 -> KLMA_30063_M9_misf_G4 in the endoplasmic reticulum. KLMA 30063 M9 GPImisfoldII, no gene assigned.
- KLMA_30063_M9_misf_G4 -> KLMA_30063_M9_misf_G5 in the endoplasmic reticulum. KLMA_30063_M9_Survaliancecplx formation of misfoled protein_Yos9p_Hrd3p_Hrd1p_Usa1p_Der1p, no gene assigned.
- KLMA 30063 misfolding -> KLMA 30063 subunit in the cytoplasm. KLMA_30063_degradation_misfolding_c, no gene assigned.
- 504 ATP + 504 H2O + KLMA 30063 subunit -> 504 H+ + 504 ADP + 504 phosphate + 12 L-glycine + 32 L-serine + 19 L-glutamate + 14 L-glutamine + 16 L-aspartate + 17 L-alanine + 13 L-asparagine + 17 L-arginine + 22 L-threonine + 4 L-cysteine + 10 L-tryptophan + 15 L-methionine + 54 L-leucine + 18 L-valine + 26 L-isoleucine + 22 L-lysine + 13 L-proline + 8 L-histidine + 32 L-phenylalanine + 25 L-tyrosine in the cytoplasm. r_KLMA_30063_subunit_degradation, no gene assigned.
- KLMA_30063_M9_misf -> KLMA_30063_M9_misf2 in the endoplasmic reticulum. KLMA 30063 M9 cycle accumulation, no gene assigned.
- GDP-alpha-D-mannose[Golgi] + KLMA 30063 M8[Golgi] -> GDP[Golgi] + KLMA 30063 M8 GNG G1[Golgi] in the Golgi. KLMA 30063 M8 GLNG Golgi N linked glycosylation I sec Och1p complex, no gene assigned.
- GDP-alpha-D-mannose[Golgi] + KLMA 30063 M8 GNG G1[Golgi] -> GDP[Golgi] + KLMA 30063 M8 GNG G2[Golgi] in the Golgi. KLMA 30063 M8 GLNG Golgi N linked glycosylation II sec MPOLI complex, no gene assigned.
- 7.8 GDP-alpha-D-mannose[Golgi] + KLMA 30063 M8 GNG G2[Golgi] -> 7.8 GDP[Golgi] + KLMA 30063 M8 GNG G3[Golgi] in the Golgi. KLMA 30063 M8 GLNG Golgi N linked glycosylation III sec MPoLII complex, no gene assigned.
- GDP-alpha-D-mannose[Golgi] + KLMA 30063 M8 GNG G3[Golgi] -> GDP[Golgi] + KLMA 30063 M8 GNG G4[Golgi] in the Golgi. KLMA 30063 M8 GLNG Golgi N linked glycosylation II sec Mnn1p Mnn2p Mnn5p complex, no gene assigned.
- KLMA 30063 M8 GNG G4[Golgi] -> KLMA 30063 M8 GNG G4 mature[Golgi] in the Golgi. KLMA_30063_M8_GNG_G4 Mature, no gene assigned.
- KLMA_30073_misf -> KLMA_30073_misf_G1 in the endoplasmic reticulum. KLMA_30073_ERAD2B, no gene assigned.
- KLMA_30073_misf_G1 -> KLMA_30073_misf_G2 in the endoplasmic reticulum. KLMA_30073_ER no real function3, no gene assigned.
- KLMA_30073_misf_G2 -> KLMA_30073_misf_G3 in the endoplasmic reticulum. KLMA_30073_ER no real function4, no gene assigned.
- KLMA_30073_misf_G3 -> KLMA_30073_misf_G4 in the endoplasmic reticulum. KLMA 30073 GPImisfoldII, no gene assigned.
- KLMA_30073_misf_G4 -> KLMA_30073_misf_G5 in the endoplasmic reticulum. KLMA_30073_Survaliancecplx formation of misfoled protein_Yos9p_Hrd3p_Hrd1p_Usa1p_Der1p, no gene assigned.
- KLMA 30073 misf G6 -> KLMA 30073 misfolding in the cytoplasm. KLMA 30073 ERAD sec Dsk2p Rad23p Uba1p complex, no gene assigned.
- KLMA 30073 misfolding -> KLMA 30073 subunit in the cytoplasm. KLMA_30073_degradation_misfolding_c, no gene assigned.
- 752 ATP + 752 H2O + KLMA 30073 subunit -> 752 H+ + 752 ADP + 752 phosphate + 56 L-glycine + 41 L-serine + 27 L-glutamate + 12 L-glutamine + 14 L-aspartate + 46 L-alanine + 37 L-asparagine + 11 L-arginine + 24 L-threonine + 7 L-cysteine + 12 L-tryptophan + 9 L-methionine + 50 L-leucine + 55 L-valine + 54 L-isoleucine + 31 L-lysine + 21 L-proline + 7 L-histidine + 40 L-phenylalanine + 26 L-tyrosine in the cytoplasm. r_KLMA_30073_subunit_degradation, no gene assigned.
- KLMA_30073_misf -> KLMA_30073_misf2 in the endoplasmic reticulum. KLMA_30073_cycle_accumulation, no gene assigned.
- KLMA_30073[Golgi] -> KLMA 30073 mature[Golgi] in the Golgi. KLMA_30073 Mature, no gene assigned.
- KLMA 30089 peptide -> KLMA 30089 folding in the mitochondrion. KLMA_30089 folding into m, no gene assigned.
- KLMA 30089 folding -> KLMA 30089 misfolding in the mitochondrion. KLMA_30089 Misfolding, no gene assigned.
- KLMA 30089 misfolding -> KLMA 30089 subunit in the mitochondrion. KLMA_30089 Misfolding, no gene assigned.
- KLMA_30093_M9_misf -> KLMA_30093_M9_misf_G1 in the endoplasmic reticulum. KLMA 30093 M9 ERAD2B, no gene assigned.
- KLMA_30093_M9_misf_G3 -> KLMA_30093_M9_misf_G4 in the endoplasmic reticulum. KLMA 30093 M9 GPImisfoldII, no gene assigned.
- KLMA_30093_M9_misf_G4 -> KLMA_30093_M9_misf_G5 in the endoplasmic reticulum. KLMA_30093_M9_Survaliancecplx formation of misfoled protein_Yos9p_Hrd3p_Hrd1p_Usa1p_Der1p, no gene assigned.
- KLMA 30093 misfolding -> KLMA 30093 subunit in the cytoplasm. KLMA_30093_degradation_misfolding_c, no gene assigned.